Path2Models BMID000000140978: genome-scale metabolic model of Aster yellows witches'-broom phytoplasma (strain AYWB)
Generated automatically from KEGG and MetaCyc with the SuBliMinaL Toolbox for the Path2Models project (PMID 24180668). The file also holds 261 placeholder transport steps without genes, one for each metabolite, which are not listed.

The model has 166 reactions, 465 metabolites and 87 genes. Metabolites by compartment: intracellular 217, extracellular 215, biomass 33.
The model assigns no subsystems; reactions are grouped by the KEGG pathway of their KEGG reaction, so a group may be only a fragment of its pathway. Arrows are two-way because the pipeline did not curate directions.

Subsystems (reactions, genes):
- Pyrimidine metabolism: 40, 28
- Purine metabolism: 21, 19
- Aminoacyl-tRNA biosynthesis: 21, 21
- Glycolysis / Gluconeogenesis: 19, 13
- Pyruvate metabolism: 12, 7
- Methane metabolism: 11, 11
- One carbon pool by folate: 10, 3
- Citrate cycle (TCA cycle): 9, 4
- Glycerophospholipid metabolism: 9, 8
- Folate biosynthesis: 9, 3
- Carbon fixation in photosynthetic organisms: 8, 6
- Pentose phosphate pathway: 6, 3
- Fructose and mannose metabolism: 6, 3
- Glycine, serine and threonine metabolism: 6, 4
- Alanine, aspartate and glutamate metabolism: 5, 1
- Valine, leucine and isoleucine degradation: 4, 4
- Carbon fixation pathways in prokaryotes: 4, 6
- Galactose metabolism: 4, 1
- Reactions with no subsystem: 4, 4
- Cyanoamino acid metabolism: 3, 2
- Selenocompound metabolism: 3, 2
- Starch and sucrose metabolism: 2, 2
- Glyoxylate and dicarboxylate metabolism: 2, 1
- Glycerolipid metabolism: 2, 3
- Thiamine metabolism: 2, 2
- Lipoic acid metabolism: 2, 1
- Nicotinate and nicotinamide metabolism: 2, 1
- Butanoate metabolism: 2, 4
- Nitrogen metabolism: 2, 1
- Inositol phosphate metabolism: 1, 1
- Amino sugar and nucleotide sugar metabolism: 1, 1
- Taurine and hypotaurine metabolism: 1, 1
- Porphyrin and chlorophyll metabolism: 1, 1
- Arginine and proline metabolism: 1, 1
- Zeatin biosynthesis: 1, 1
- Lysine biosynthesis: 1, 1

Biomass reaction BIOMASS_REACTION: glycine + L-tyrosine zwitterion + L-aspartate(1-) + L-lysinium(1+) + L-threonine zwitterion + L-isoleucine zwitterion + L-leucine zwitterion + L-valine zwitterion + L-argininium(1+) + L-asparagine zwitterion + glutamate(1-) + L-glutamine zwitterion + L-proline + L-histidine zwitterion + L-alanine zwitterion + L-serine + L-cysteine zwitterion + L-methionine zwitterion + L-phenylalanine + L-tryptophan zwitterion + AMP + GMP(3-) + CMP + UMP(2-) + dAMP + dGMP(2-) + dCMP(2-) + dTMP + glycogen + ATP => ADP + phosphate + biomass